# Metabolic pathways - Mycoplasma capricolum subsp. capripneumoniae 87001 (part 1 of 2)
KEGG pathway mcai01100
Organism: Mycoplasma capricolum subsp. capripneumoniae 87001 (Prokaryotes > Bacteria > Mycoplasmatota > Mycoplasma)
Projected from a reference pathway through KEGG orthologs, so not all of it need apply to this organism.
Class: Pathway map

Glycolysis (Embden-Meyerhof pathway), glucose => pyruvate (module M00001, complete in this genome)
1) alpha-D-Glucose <=> alpha-D-Glucose 6-phosphate. ATP + alpha-D-Glucose <=> ADP + alpha-D-Glucose 6-phosphate (R01786, EC 2.7.1.2). Catalysed by glucokinase: MCCG_0112.
2) alpha-D-Glucose 6-phosphate <=> D-Fructose 6-phosphate (R13199, EC 5.3.1.9). Catalysed by glucose-6-phosphate isomerase: MCCG_0547.
3) D-Fructose 6-phosphate <=> D-Fructose 1,6-bisphosphate. ATP + D-Fructose 6-phosphate <=> ADP + D-Fructose 1,6-bisphosphate (R00756, EC 2.7.1.11). Catalysed by 6-phosphofructokinase 1: MCCG_0271.
4) D-Fructose 1,6-bisphosphate <=> Glycerone phosphate + D-Glyceraldehyde 3-phosphate (R01068, EC 4.1.2.13). Catalysed by fructose-bisphosphate aldolase, class II: MCCG_0160.
5) Glycerone phosphate <=> D-Glyceraldehyde 3-phosphate. D-Glyceraldehyde 3-phosphate <=> Glycerone phosphate (R01015, EC 5.3.1.1). Catalysed by triosephosphate isomerase (TIM): MCCG_0848.
6) D-Glyceraldehyde 3-phosphate <=> 3-Phospho-D-glyceroyl phosphate. D-Glyceraldehyde 3-phosphate + Orthophosphate + NAD+ <=> 3-Phospho-D-glyceroyl phosphate + NADH + H+ (R01061, EC 1.2.1.12). Catalysed by glyceraldehyde 3-phosphate dehydrogenase (phosphorylating): MCCG_0733.
7) 3-Phospho-D-glyceroyl phosphate <=> 3-Phospho-D-glycerate. ATP + 3-Phospho-D-glycerate <=> ADP + 3-Phospho-D-glyceroyl phosphate (R01512, EC 2.7.2.3). Catalysed by phosphoglycerate kinase: MCCG_0732.
8) 3-Phospho-D-glycerate <=> 2-Phospho-D-glycerate. 2-Phospho-D-glycerate <=> 3-Phospho-D-glycerate (R01518, EC 5.4.2.12). Catalysed by 2,3-bisphosphoglycerate-independent phosphoglycerate mutase: MCCG_0850.
9) 2-Phospho-D-glycerate <=> Phosphoenolpyruvate. 2-Phospho-D-glycerate <=> Phosphoenolpyruvate + H2O (R00658, EC 4.2.1.11). Catalysed by enolase 1/2/3: MCCG_0264.
10) Phosphoenolpyruvate <=> Pyruvate. ATP + Pyruvate <=> ADP + Phosphoenolpyruvate (R00200, EC 2.7.1.40). Catalysed by pyruvate kinase: MCCG_0272.

UDP-Glc biosynthesis, Glc => UDP-Glc (module M00549, complete in this genome)
1) alpha-D-Glucose <=> alpha-D-Glucose 6-phosphate. Reaction R01786 (MCCG_0112), as in step 1 of module M00001.
2) alpha-D-Glucose 6-phosphate <=> D-Glucose 1-phosphate. D-Glucose 1-phosphate <=> alpha-D-Glucose 6-phosphate (R00959, EC 5.4.2.2). Catalysed by phosphoglucomutase: MCCG_0854.
3) D-Glucose 1-phosphate <=> UDP-glucose. UTP + D-Glucose 1-phosphate <=> Diphosphate + UDP-glucose (R00289, EC 2.7.7.9). Catalysed by UTP--glucose-1-phosphate uridylyltransferase: MCCG_0082.

Phosphate acetyltransferase-acetate kinase pathway, acetyl-CoA => acetate (module M00579, complete in this genome)
1) Acetyl-CoA <=> Acetyl phosphate. Acetyl-CoA + Orthophosphate <=> CoA + Acetyl phosphate (R00230, EC 2.3.1.8). Catalysed by phosphate acetyltransferase: MCCG_0281.
2) Acetyl phosphate <=> Acetate. ATP + Acetate <=> ADP + Acetyl phosphate (R00315, EC 2.7.2.1). Catalysed by acetate kinase: MCCG_0282.

Reductive pentose phosphate cycle (Calvin cycle) (module M00165, partly present)
1) CO2 + D-Ribulose 1,5-bisphosphate <=> 3-Phospho-D-glycerate. Reaction R00024. No gene is listed for this step.
2) 3-Phospho-D-glycerate <=> 3-Phospho-D-glyceroyl phosphate. Reaction R01512 (MCCG_0732), as in step 7 of module M00001.
3) 3-Phospho-D-glyceroyl phosphate <=> D-Glyceraldehyde 3-phosphate. Reaction R01061 (MCCG_0733), as in step 6 of module M00001.
4) D-Glyceraldehyde 3-phosphate <=> Glycerone phosphate. Reaction R01015 (MCCG_0848), as in step 5 of module M00001.
5) D-Glyceraldehyde 3-phosphate + Glycerone phosphate <=> D-Fructose 1,6-bisphosphate. Reaction R01068 (MCCG_0160), as in step 4 of module M00001.
6) D-Fructose 1,6-bisphosphate <=> D-Fructose 6-phosphate. Reaction R00762. No gene is listed for this step.
7) D-Fructose 6-phosphate + D-Glyceraldehyde 3-phosphate <=> D-Erythrose 4-phosphate + D-Xylulose 5-phosphate (R01067, EC 2.2.1.1). Catalysed by transketolase: MCCG_0688.
8) D-Erythrose 4-phosphate + Glycerone phosphate <=> Sedoheptulose 1,7-bisphosphate. Sedoheptulose 1,7-bisphosphate <=> Glycerone phosphate + D-Erythrose 4-phosphate (R01829, EC 4.1.2.13). Catalysed by fructose-bisphosphate aldolase, class II: MCCG_0160.
9) From the product of step 7: D-Erythrose 4-phosphate + D-Fructose 6-phosphate <=> Sedoheptulose 7-phosphate + D-Glyceraldehyde 3-phosphate. Reaction R08575. No gene is listed for this step.
10) From the product of step 8: Sedoheptulose 1,7-bisphosphate <=> Sedoheptulose 7-phosphate. Reaction R01845. No gene is listed for this step.
11) Sedoheptulose 7-phosphate + D-Glyceraldehyde 3-phosphate <=> D-Ribose 5-phosphate + D-Xylulose 5-phosphate (R01641, EC 2.2.1.1). Catalysed by transketolase: MCCG_0688.
12) D-Ribose 5-phosphate <=> D-Ribulose 5-phosphate (R01056, EC 5.3.1.6). Catalysed by ribose 5-phosphate isomerase B: MCCG_0093.
13) From the product of step 11: D-Xylulose 5-phosphate <=> D-Ribulose 5-phosphate. D-Ribulose 5-phosphate <=> D-Xylulose 5-phosphate (R01529, EC 5.1.3.1). Catalysed by ribulose-phosphate 3-epimerase: MCCG_0322, MCCG_0664.
14) D-Ribulose 5-phosphate <=> D-Ribulose 1,5-bisphosphate. Reaction R01523. No gene is listed for this step.

Pentose phosphate pathway (Pentose phosphate cycle) (module M00004, partly present)
1) beta-D-Glucose 6-phosphate <=> D-Glucono-1,5-lactone 6-phosphate. Reaction R02736 or R10907. No gene is listed for this step.
2) D-Glucono-1,5-lactone 6-phosphate <=> 6-Phospho-D-gluconate. Reaction R02035. No gene is listed for this step.
3) 6-Phospho-D-gluconate <=> D-Ribulose 5-phosphate. 6-Phospho-D-gluconate + NADP+ <=> D-Ribulose 5-phosphate + CO2 + NADPH + H+ (R01528, EC 1.1.1.44). Catalysed by 6-phosphogluconate dehydrogenase: MCCG_0542. Alternatively: 6-Phospho-D-gluconate + NAD+ <=> D-Ribulose 5-phosphate + CO2 + NADH + H+ (R10221, EC 1.1.1.343). Catalysed by 6-phosphogluconate dehydrogenase: MCCG_0542.
4) D-Ribulose 5-phosphate <=> D-Xylulose 5-phosphate. Reaction R01529 (MCCG_0322, MCCG_0664), as in step 13 of module M00165.
5) From the product of step 3: D-Ribulose 5-phosphate <=> D-Ribose 5-phosphate. Reaction R01056 (MCCG_0093), as in step 12 of module M00165.
6) D-Ribose 5-phosphate + D-Xylulose 5-phosphate <=> Sedoheptulose 7-phosphate + D-Glyceraldehyde 3-phosphate. Reaction R01641 (MCCG_0688), as in step 11 of module M00165.
7) Sedoheptulose 7-phosphate + D-Glyceraldehyde 3-phosphate <=> D-Erythrose 4-phosphate + D-Fructose 6-phosphate. Reaction R08575. No gene is listed for this step.
8) D-Erythrose 4-phosphate + D-Xylulose 5-phosphate <=> D-Fructose 6-phosphate + D-Glyceraldehyde 3-phosphate. Reaction R01067 (MCCG_0688), as in step 7 of module M00165.
9) D-Fructose 6-phosphate <=> alpha-D-Glucose 6-phosphate. Reaction R13199 (MCCG_0547), as in step 2 of module M00001.
10) alpha-D-Glucose 6-phosphate <=> beta-D-Glucose 6-phosphate (R02739, EC 5.3.1.9). Catalysed by glucose-6-phosphate isomerase: MCCG_0547.

Deoxyribonucleotide biosynthesis, ADP/GDP/CDP/UDP => dATP/dGTP/dCTP/dUTP (module M00053, partly present)
1) ADP <=> dADP. dADP + Thioredoxin disulfide + H2O <=> Thioredoxin + ADP (R02017, EC 1.17.4.1). Catalysed by ribonucleoside-diphosphate reductase alpha chain: MCCG_0122; ribonucleoside-diphosphate reductase beta chain: MCCG_0120.
2) dADP <=> dATP. Reaction R01137. No gene is listed for this step.
3) New starting compound: GDP <=> dGDP. dGDP + Thioredoxin disulfide + H2O <=> GDP + Thioredoxin (R02019, EC 1.17.4.1). Catalysed by ribonucleoside-diphosphate reductase alpha chain: MCCG_0122; ribonucleoside-diphosphate reductase beta chain: MCCG_0120.
4) dGDP <=> dGTP. Reaction R01857. No gene is listed for this step.
5) New starting compound: CDP <=> dCDP. dCDP + Thioredoxin disulfide + H2O <=> Thioredoxin + CDP (R02024, EC 1.17.4.1). Catalysed by ribonucleoside-diphosphate reductase alpha chain: MCCG_0122; ribonucleoside-diphosphate reductase beta chain: MCCG_0120.
6) dCDP <=> dCTP. Reaction R02326. No gene is listed for this step.
7) New starting compound: UDP <=> dUDP. dUDP + Thioredoxin disulfide + H2O <=> Thioredoxin + UDP (R02018, EC 1.17.4.1). Catalysed by ribonucleoside-diphosphate reductase alpha chain: MCCG_0122; ribonucleoside-diphosphate reductase beta chain: MCCG_0120.
8) dUDP <=> dUTP. Reaction R02331. No gene is listed for this step.

Adenine ribonucleotide biosynthesis, IMP => ADP,ATP (module M00049, partly present)
1) IMP <=> N6-(1,2-Dicarboxyethyl)-AMP. GTP + IMP + L-Aspartate <=> GDP + Orthophosphate + N6-(1,2-Dicarboxyethyl)-AMP (R01135, EC 6.3.4.4). Catalysed by adenylosuccinate synthase: MCCG_0869.
2) N6-(1,2-Dicarboxyethyl)-AMP <=> AMP. N6-(1,2-Dicarboxyethyl)-AMP <=> Fumarate + AMP (R01083, EC 4.3.2.2). Catalysed by adenylosuccinate lyase: MCCG_0868.
3) AMP <=> ADP. ATP + AMP <=> 2 ADP (R00127, EC 2.7.4.3). Catalysed by adenylate kinase: MCCG_0776.
4) ADP <=> ATP. Reaction R00331. No gene is listed for this step.

Pyrimidine ribonucleotide biosynthesis, UMP => UDP/UTP,CDP/CTP (module M00052, partly present)
1) UMP <=> UDP. ATP + UMP <=> ADP + UDP (R00158, EC 2.7.4.22). Catalysed by uridylate kinase: MCCG_0456.
2) UDP <=> UTP. Reaction R00156. No gene is listed for this step.
3) UTP <=> CTP. ATP + UTP + Ammonia <=> ADP + Orthophosphate + CTP (R00571, EC 6.3.4.2). Catalysed by CTP synthase: MCCG_0157. Alternatively: ATP + UTP + L-Glutamine + H2O <=> ADP + Orthophosphate + CTP + L-Glutamate (R00573, EC 6.3.4.2). Catalysed by CTP synthase: MCCG_0157.
4) CTP <=> CDP. Reaction R00570. No gene is listed for this step.

C1-unit interconversion, prokaryotes (module M00140, partly present)
1) Tetrahydrofolate <=> 5,10-Methylenetetrahydrofolate. 5,10-Methylenetetrahydrofolate + Glycine + H2O <=> Tetrahydrofolate + L-Serine (R00945, EC 2.1.2.1). Catalysed by glycine hydroxymethyltransferase: MCCG_0094.
2) 5,10-Methylenetetrahydrofolate <=> 5,10-Methenyltetrahydrofolate. 5,10-Methylenetetrahydrofolate + NADP+ <=> 5,10-Methenyltetrahydrofolate + NADPH (R01220, EC 1.5.1.5). Catalysed by methylenetetrahydrofolate dehydrogenase (NADP+) / methenyltetrahydrofolate cyclohydrolase: MCCG_0803.
3) 5,10-Methenyltetrahydrofolate <=> 10-Formyltetrahydrofolate. 5,10-Methenyltetrahydrofolate + H2O <=> 10-Formyltetrahydrofolate + H+ (R01655, EC 3.5.4.9). Catalysed by methylenetetrahydrofolate dehydrogenase (NADP+) / methenyltetrahydrofolate cyclohydrolase: MCCG_0803.
4) 10-Formyltetrahydrofolate <=> Tetrahydrofolate. Reaction R00943. No gene is listed for this step.

Methionine degradation (module M00035, partly present)
1) L-Methionine <=> S-Adenosyl-L-methionine. Orthophosphate + Diphosphate + S-Adenosyl-L-methionine <=> ATP + L-Methionine + H2O (R00177, EC 2.5.1.6). Catalysed by S-adenosylmethionine synthetase: MCCG_0562.
2) S-Adenosyl-L-methionine <=> S-Adenosyl-L-homocysteine. S-Adenosyl-L-methionine + DNA cytosine <=> S-Adenosyl-L-homocysteine + 5-Methylcytosine in DNA (R04858, EC 2.1.1.37). Catalysed by DNA (cytosine-5)-methyltransferase 1: MCCG_0257.
3) S-Adenosyl-L-homocysteine <=> L-Homocysteine. Reaction R00192. No gene is listed for this step.
4) L-Serine + L-Homocysteine <=> L-Cystathionine. Reaction R01290. No gene is listed for this step.

Further reactions
* Dihydropteroate <=> Dihydrofolate. ATP + Dihydropteroate + L-Glutamate <=> ADP + Orthophosphate + Dihydrofolate (R02237, EC 6.3.2.12, 6.3.2.17). Catalysed by dihydrofolate synthase / folylpolyglutamate synthase: MCCG_0877.
* 5'-Methylthioadenosine <=> 5-Methylthio-D-ribose. 5'-Methylthioadenosine + H2O <=> Adenine + 5-Methylthio-D-ribose (R01401, EC 3.2.2.9). Catalysed by adenosylhomocysteine nucleosidase: MCCG_0618.
* 1-(5'-Phosphoribosyl)-5-amino-4-(N-succinocarboxamide)-imidazole <=> 1-(5'-Phosphoribosyl)-5-amino-4-imidazolecarboxamide. 1-(5'-Phosphoribosyl)-5-amino-4-(N-succinocarboxamide)-imidazole <=> Fumarate + 1-(5'-Phosphoribosyl)-5-amino-4-imidazolecarboxamide (R04559, EC 4.3.2.2). Catalysed by adenylosuccinate lyase: MCCG_0868.
* L-Glutamate <=> L-Glutamyl-tRNA(Glu). tRNA(Glu) + L-Glutamate + ATP <=> L-Glutamyl-tRNA(Glu) + Diphosphate + AMP (R05578, EC 6.1.1.24). Catalysed by nondiscriminating glutamyl-tRNA synthetase: MCCG_0154.
* Glycine <=> Ammonia. Glycine + Tetrahydrofolate + NAD+ <=> 5,10-Methylenetetrahydrofolate + Ammonia + CO2 + NADH + H+ (R01221, EC 1.4.1.27). Catalysed by dihydrolipoyl dehydrogenase: MCCG_0280, MCCG_0507.
* Uridine <=> alpha-D-Ribose 1-phosphate. Uridine + Orthophosphate <=> Uracil + alpha-D-Ribose 1-phosphate (R01876, EC 2.4.2.2). Catalysed by pyrimidine-nucleoside phosphorylase: MCCG_0855.
* Guanosine <=> alpha-D-Ribose 1-phosphate. Guanosine + Orthophosphate <=> Guanine + alpha-D-Ribose 1-phosphate (R02147, EC 2.4.2.1). Catalysed by purine-nucleoside phosphorylase: MCCG_0963.
* 5-Amino-6-(5'-phospho-D-ribitylamino)uracil <=> 5-Amino-6-(1-D-ribitylamino)uracil. 5-Amino-6-(5'-phospho-D-ribitylamino)uracil + H2O <=> 5-Amino-6-(1-D-ribitylamino)uracil + Orthophosphate (R07280, EC 3.1.3.104). Catalysed by 5-amino-6-(5-phospho-D-ribitylamino)uracil phosphatase: MCCG_0198.
* Riboflavin <=> FMN. ATP + Riboflavin <=> ADP + FMN (R00549, EC 2.7.1.26). Catalysed by riboflavin kinase / FMN adenylyltransferase: MCCG_0080, MCCG_0397.
* FMN <=> FAD. ATP + FMN <=> Diphosphate + FAD (R00161, EC 2.7.7.2). Catalysed by riboflavin kinase / FMN adenylyltransferase: MCCG_0080, MCCG_0397.
* Adenylyl-[sulfur-carrier protein] <=> Thiocarboxy-[sulfur-carrier protein]. [Enzyme]-S-sulfanylcysteine + Adenylyl-[sulfur-carrier protein] + Reduced acceptor <=> AMP + Thiocarboxy-[sulfur-carrier protein] + [Enzyme]-cysteine + Acceptor (R07461, EC 2.8.1.4). Catalysed by tRNA uracil 4-sulfurtransferase: MCCG_0293.
* N-Succinyl-LL-2,6-diaminoheptanedioate <=> LL-2,6-Diaminoheptanedioate. N-Succinyl-LL-2,6-diaminoheptanedioate + H2O <=> Succinate + LL-2,6-Diaminoheptanedioate (R02734, EC 3.5.1.18). Catalysed by succinyl-diaminopimelate desuccinylase: MCCG_0499.
* L-Cystathionine <=> L-Homocysteine. L-Cystathionine + H2O <=> L-Homocysteine + Ammonia + Pyruvate (R01286, EC 4.4.1.13). Catalysed by cysteine-S-conjugate beta-lyase: MCCG_0838.
* Nicotinate D-ribonucleotide <=> Deamino-NAD+. ATP + Nicotinate D-ribonucleotide <=> Diphosphate + Deamino-NAD+ (R03005, EC 2.7.7.18). Catalysed by nicotinate-nucleotide adenylyltransferase: MCCG_0619.
* Deamino-NAD+ <=> NAD+. ATP + Deamino-NAD+ + Ammonia <=> AMP + Diphosphate + NAD+ (R00189, EC 6.3.1.5). Catalysed by NAD+ synthase: MCCG_0621.
* Enzyme N6-(dihydrolipoyl)lysine <=> Enzyme N6-(lipoyl)lysine. Enzyme N6-(dihydrolipoyl)lysine + NAD+ <=> Enzyme N6-(lipoyl)lysine + NADH + H+ (R07618, EC 1.8.1.4). Catalysed by dihydrolipoyl dehydrogenase: MCCG_0280, MCCG_0507.
* D-Fructose 6-phosphate <=> D-Mannose 6-phosphate. D-Mannose 6-phosphate <=> D-Fructose 6-phosphate (R00772, EC 5.3.1.8). Catalysed by mannose-6-phosphate isomerase: MCCG_0558.
* Anthraniloyl-CoA <=> 2-Methylquinolin-4-ol. Anthraniloyl-CoA + 2 Malonyl-CoA <=> 2-Methylquinolin-4-ol + 3 CO2 + 3 CoA (R12049, EC 2.3.1.-). Catalysed by acyl carrier protein: MCCG_0747.
* Pantetheine 4'-phosphate <=> Dephospho-CoA. ATP + Pantetheine 4'-phosphate <=> Diphosphate + Dephospho-CoA (R03035, EC 2.7.7.3). Catalysed by pantetheine-phosphate adenylyltransferase: MCCG_0285.
* D-Glyceraldehyde 3-phosphate <=> 3-Phospho-D-glycerate. D-Glyceraldehyde 3-phosphate + NADP+ + H2O <=> 3-Phospho-D-glycerate + NADPH + H+ (R01058, EC 1.2.1.9). Catalysed by glyceraldehyde-3-phosphate dehydrogenase (NADP+): MCCG_0543.
* Inosine <=> Hypoxanthine. Inosine + Orthophosphate <=> Hypoxanthine + alpha-D-Ribose 1-phosphate (R01863, EC 2.4.2.1). Catalysed by purine-nucleoside phosphorylase: MCCG_0963.
* Thiamin monophosphate <=> Thiamine. Thiamin monophosphate + H2O <=> Thiamine + Orthophosphate (R02135, EC 3.1.3.100). Catalysed by ribosome biogenesis GTPase / thiamine phosphate phosphatase: MCCG_0323.
* Thiamine <=> Thiamin diphosphate. ATP + Thiamine <=> AMP + Thiamin diphosphate (R00619, EC 2.7.6.2). Catalysed by thiamine pyrophosphokinase: MCCG_0321.
* L-Threonine <=> 2-Oxobutanoate. L-Threonine <=> 2-Oxobutanoate + Ammonia (R00996, EC 4.3.1.19). Catalysed by threonine dehydratase: MCCG_0147.
* S-Adenosyl-L-homocysteine <=> S-Ribosyl-L-homocysteine. S-Adenosyl-L-homocysteine + H2O <=> S-Ribosyl-L-homocysteine + Adenine (R00194, EC 3.2.2.9). Catalysed by adenosylhomocysteine nucleosidase: MCCG_0618.
* dTMP <=> dTDP. ATP + dTMP <=> ADP + dTDP (R02094, EC 2.7.4.9). Catalysed by dTMP kinase: MCCG_0009.
* Carbamoyl phosphate <=> L-Citrulline. Carbamoyl phosphate + L-Ornithine <=> Orthophosphate + L-Citrulline (R01398, EC 2.1.3.3). Catalysed by ornithine carbamoyltransferase: MCCG_0110.
* Dephospho-CoA <=> CoA. ATP + Dephospho-CoA <=> ADP + CoA (R00130, EC 2.7.1.24). Catalysed by dephospho-CoA kinase: MCCG_0073.
* Ascorbate <=> L-Ascorbate 6-phosphate. Protein N(pi)-phospho-L-histidine + Ascorbate <=> Protein histidine + L-Ascorbate 6-phosphate (R07671, EC 2.7.1.194). Catalysed by ascorbate PTS system EIIA or EIIAB component: MCCG_0666; ascorbate PTS system EIIB component: MCCG_0665.
* L-Serine <=> Pyruvate. L-Serine <=> Pyruvate + Ammonia (R00220, EC 4.3.1.19). Catalysed by threonine dehydratase: MCCG_0147.
* GMP <=> GDP. ATP + GMP <=> ADP + GDP (R00332, EC 2.7.4.8). Catalysed by guanylate kinase: MCCG_0255.
* Dihydrolipoylprotein <=> Lipoylprotein. Dihydrolipoylprotein + NAD+ <=> Lipoylprotein + NADH + H+ (R03815, EC 1.8.1.4). Catalysed by dihydrolipoyl dehydrogenase: MCCG_0280, MCCG_0507.
* 1-Acyl-sn-glycerol 3-phosphate <=> Phosphatidate. Phosphatidate + CoA <=> 1-Acyl-sn-glycerol 3-phosphate + Acyl-CoA (R02241, EC 2.3.1.51). Catalysed by 1-acyl-sn-glycerol-3-phosphate acyltransferase: MCCG_0485.
* Phosphatidate <=> CDP-diacylglycerol. CTP + Phosphatidate <=> Diphosphate + CDP-diacylglycerol (R01799, EC 2.7.7.41). Catalysed by phosphatidate cytidylyltransferase: MCCG_0409.
* D-Glucose 1-phosphate <=> D-Glucose 6-phosphate (R08639, EC 5.4.2.2). Catalysed by phosphoglucomutase: MCCG_0854.
* D-Ribose 5-phosphate <=> 5-Phospho-alpha-D-ribose 1-diphosphate. ATP + D-Ribose 5-phosphate <=> AMP + 5-Phospho-alpha-D-ribose 1-diphosphate (R01049, EC 2.7.6.1). Catalysed by ribose-phosphate pyrophosphokinase: MCCG_0123.
* 2-Oxoadipate <=> Glutaryl-CoA. 2-Oxoadipate + CoA + NAD+ <=> Glutaryl-CoA + CO2 + NADH + H+ (R01933, EC 1.2.1.-). Catalysed by dihydrolipoyl dehydrogenase: MCCG_0280, MCCG_0507.
* Octanoic acid <=> [Lipoyl-carrier protein E2]-N6-octanoyl-L-lysine. ATP + Octanoic acid + Lipoyl-carrier protein E2 <=> [Lipoyl-carrier protein E2]-N6-octanoyl-L-lysine + AMP + Diphosphate (R12429, EC 6.3.1.20). Catalysed by lipoate---protein ligase: MCCG_0276, MCCG_0528.
* CoA <=> Acyl-carrier protein. CoA + Apo-[acyl-carrier protein] <=> Adenosine 3',5'-bisphosphate + Acyl-carrier protein (R01625, EC 2.7.8.7). Catalysed by holo-[acyl-carrier protein] synthase: MCCG_0483.
* Propanoyl-CoA <=> Propanoyl phosphate. Propanoyl-CoA + Orthophosphate <=> Propanoyl phosphate + CoA (R00921, EC 2.3.1.8). Catalysed by phosphate acetyltransferase: MCCG_0281.
* Ammonia <=> Carbamoyl phosphate. ATP + Ammonia + HCO3- <=> ADP + Carbamoyl phosphate + H2O (R00150, EC 2.7.2.2). Catalysed by carbamate kinase: MCCG_0750.
* Pyruvate <=> Acetyl-CoA. Pyruvate + CoA + NAD+ <=> Acetyl-CoA + CO2 + NADH + H+ (R00209, EC 1.2.1.104). Catalysed by pyruvate dehydrogenase E1 component subunit alpha: MCCG_0277; pyruvate dehydrogenase E1 component subunit beta: MCCG_0278; dihydrolipoyl dehydrogenase: MCCG_0280, MCCG_0507; pyruvate dehydrogenase E2 component (dihydrolipoyllysine-residue acetyltransferase): MCCG_0279.
* Pyruvate <=> (S)-Lactate. (S)-Lactate + NAD+ <=> Pyruvate + NADH + H+ (R00703, EC 1.1.1.27). Catalysed by L-lactate dehydrogenase: MCCG_0521.
* Pyruvate <=> L-Cysteine. L-Cysteine + H2O <=> Hydrogen sulfide + Pyruvate + Ammonia (R00782, EC 4.4.1.13). Catalysed by cysteine-S-conjugate beta-lyase: MCCG_0838.
* L-Cystine <=> Thiocysteine. L-Cystine + H2O <=> Pyruvate + Ammonia + Thiocysteine (R02408, EC 4.4.1.13). Catalysed by cysteine-S-conjugate beta-lyase: MCCG_0838.
* Phosphoenolpyruvate <=> Pyruvate. Nucleoside triphosphate + Pyruvate <=> NDP + Phosphoenolpyruvate (R02320, EC 2.7.1.40). Catalysed by pyruvate kinase: MCCG_0272.
* 2-Oxoglutarate <=> Succinyl-CoA. 2-Oxoglutarate + CoA + NAD+ <=> Succinyl-CoA + CO2 + NADH + H+ (R08549, EC 1.2.1.105). Catalysed by dihydrolipoyl dehydrogenase: MCCG_0280, MCCG_0507.
* GTP <=> Guanosine 3'-diphosphate 5'-triphosphate. ATP + GTP <=> AMP + Guanosine 3'-diphosphate 5'-triphosphate (R00429, EC 2.7.6.5). Catalysed by GTP diphosphokinase / guanosine-3',5'-bis(diphosphate) 3'-diphosphatase: MCCG_0579.
* Guanosine 3',5'-bis(diphosphate) <=> GDP. Guanosine 3',5'-bis(diphosphate) + H2O <=> GDP + Diphosphate (R00336, EC 3.1.7.2). Catalysed by GTP diphosphokinase / guanosine-3',5'-bis(diphosphate) 3'-diphosphatase: MCCG_0579.
* GDP <=> GTP. GTP + Pyruvate <=> GDP + Phosphoenolpyruvate (R00430, EC 2.7.1.40). Catalysed by pyruvate kinase: MCCG_0272.
* Guanine <=> GMP. GMP + Diphosphate <=> Guanine + 5-Phospho-alpha-D-ribose 1-diphosphate (R01229, EC 2.4.2.8). Catalysed by hypoxanthine phosphoribosyltransferase: MCCG_0267, MCCG_0867.
* Xanthine <=> Xanthosine 5'-phosphate. Xanthosine 5'-phosphate + Diphosphate <=> Xanthine + 5-Phospho-alpha-D-ribose 1-diphosphate (R02142, EC 2.4.2.8). Catalysed by hypoxanthine phosphoribosyltransferase: MCCG_0267, MCCG_0867.
* Xanthosine <=> Xanthine. Xanthosine + Orthophosphate <=> Xanthine + alpha-D-Ribose 1-phosphate (R02297, EC 2.4.2.1). Catalysed by purine-nucleoside phosphorylase: MCCG_0963.
